A KEGG organism pathway
Organism: Rhodococcus erythropolis PR4 (Prokaryotes > Bacteria > Actinomycetota > Rhodococcus)
Derived from the reference map by orthology, which does not show that the pathway is active here.

Reaction sequence 1 (genes listed for only part of it):
1. GTP => 2,5-Diamino-6-(5-phospho-D-ribosylamino)pyrimidin-4(3H)-one. GTP + 4 H2O <=> Formate + 2,5-Diamino-6-(5-phospho-D-ribosylamino)pyrimidin-4(3H)-one + 2 Orthophosphate (R00425, EC 3.5.4.25). Catalysed by 3,4-dihydroxy 2-butanone 4-phosphate synthase / GTP cyclohydrolase II: ribA (RER_30220).
2. 2,5-Diamino-6-(5-phospho-D-ribosylamino)pyrimidin-4(3H)-one => 5-Amino-6-(5'-phosphoribosylamino)uracil. 2,5-Diamino-6-(5-phospho-D-ribosylamino)pyrimidin-4(3H)-one + H2O <=> 5-Amino-6-(5'-phosphoribosylamino)uracil + Ammonia (R03459, EC 3.5.4.26). Catalysed by diaminohydroxyphosphoribosylaminopyrimidine deaminase / 5-amino-6-(5-phosphoribosylamino)uracil reductase: ribG (RER_30200).
3. 5-Amino-6-(5'-phosphoribosylamino)uracil => 5-Amino-6-(5'-phospho-D-ribitylamino)uracil. 5-Amino-6-(5'-phospho-D-ribitylamino)uracil + NADP+ <=> 5-Amino-6-(5'-phosphoribosylamino)uracil + NADPH + H+ (R03458, EC 1.1.1.193). Catalysed by diaminohydroxyphosphoribosylaminopyrimidine deaminase / 5-amino-6-(5-phosphoribosylamino)uracil reductase: ribG.
4. 5-Amino-6-(5'-phospho-D-ribitylamino)uracil => 5-Amino-6-(1-D-ribitylamino)uracil. Reaction R07280. No gene is listed for this step.
5. New starting compound: D-Ribulose 5-phosphate => L-3,4-Dihydroxybutan-2-one 4-phosphate. D-Ribulose 5-phosphate <=> L-3,4-Dihydroxybutan-2-one 4-phosphate + Formate (R07281, EC 4.1.99.12). Catalysed by 3,4-dihydroxy 2-butanone 4-phosphate synthase / GTP cyclohydrolase II: ribA.
6. 5-Amino-6-(1-D-ribitylamino)uracil + L-3,4-Dihydroxybutan-2-one 4-phosphate => 6,7-Dimethyl-8-(D-ribityl)lumazine. 5-Amino-6-(1-D-ribitylamino)uracil + L-3,4-Dihydroxybutan-2-one 4-phosphate <=> 6,7-Dimethyl-8-(D-ribityl)lumazine + 2 H2O + Orthophosphate (R04457, EC 2.5.1.78). Catalysed by 6,7-dimethyl-8-ribityllumazine synthase: ribH (RER_30230), ribH2 (RER_40200).
7. 6,7-Dimethyl-8-(D-ribityl)lumazine => Riboflavin. 2 6,7-Dimethyl-8-(D-ribityl)lumazine <=> Riboflavin + 5-Amino-6-(1-D-ribitylamino)uracil (R00066, EC 2.5.1.9). Catalysed by riboflavin synthase: ribB (RER_30210).
8. Riboflavin => FMN. ATP + Riboflavin <=> ADP + FMN (R00549, EC 2.7.1.26). Catalysed by riboflavin kinase / FMN adenylyltransferase: ribC (RER_26420).
9. FMN => FAD. ATP + FMN <=> Diphosphate + FAD (R00161, EC 2.7.7.2). Catalysed by riboflavin kinase / FMN adenylyltransferase: ribC.

Further reactions:
Reduced FMN => Dimethylbenzimidazole. Reduced FMN + Oxygen <=> Dimethylbenzimidazole + D-Erythrose 4-phosphate + H2O (R09083, EC 1.13.11.79). Catalysed by 5,6-dimethylbenzimidazole synthase: RER_23360.
FMN => Reduced FMN. Reduced FMN + NADP+ <=> FMN + NADPH + H+ (R05706, EC 1.5.1.38). Catalysed by FMN reductase: RER_48740.
Prenol => Dimethylallyl phosphate. Prenol + ATP <=> Dimethylallyl phosphate + ADP (R12897, EC 2.7.1.-). Catalysed by hydroxyethylthiazole kinase: thiM (RER_36400).

Name of this pathway: Riboflavin metabolism - Rhodococcus erythropolis PR4
KEGG pathway rer00740
Class: Metabolism > Metabolism of cofactors and vitamins
